138677.3 (emmamglass/PATHGENN): Amino sugar and nucleotide sugar metabolism
Organism: Chlamydia pneumoniae J138
7 reactions and 6 genes.
The model file names no subsystems; reactions are grouped by the subsystem or pathway that their identifiers have in BiGG, VMH, KEGG or MetaCyc, so a group may be only a fragment of its pathway.
Identifiers like hhd:HBHAL_2473 are KEGG genes, often of other species, which seem to stand in for this genome's matching genes.

1. chitobiose N-acetylglucosaminohydrolase, EC 3.2.1.52
   Chitobiose + H2O <=> 2 N-Acetyl-beta-D-glucosamine  (cytosol)
   Genes: hhd:HBHAL_2473

2. Phosphoglucosamine Mutase, EC 5.4.2.10
   D-Glucosamine phosphate <=> D-Glucosamine1-phosphate  (cytosol)
   Genes: cpn:CPn0967

3. Glucosamine-1-Phosphate N-Acetyltransferase, EC 2.3.1.157
   D-Glucosamine1-phosphate + Acetyl-CoA => CoA + H+ + N-Acetyl-D-glucosamine1-phosphate  (cytosol)
   Genes: deh:cbdbA499

4. Udp-N-Acetylglucosamine Diphosphorylase, EC 2.7.7.23
   UTP + N-Acetyl-D-glucosamine1-phosphate <=> PPi + UDP-N-acetylglucosamine  (cytosol)
   Genes: deh:cbdbA499 or cpn:CPn0856

5. Phosphoenolpyruvate:Udp-N-Acetyl-D-Glucosamine 1-Carboxyvinyl-Transferase, EC 2.5.1.7
   UDP-N-acetylglucosamine + Phosphoenolpyruvate => UDP-N-acetylglucosamine enolpyruvate + Phosphate  (cytosol)
   Genes: cpn:CPn0571

6. UDP-N-acetylmuramate:NADP+ oxidoreductase, EC 1.1.1.158, 1.3.1.98
   UDP-MurNAc + NADP <=> UDP-N-acetylglucosamine enolpyruvate + NADPH + H+  (cytosol)
   Genes: cpa:CP_0867

7. UDP-N-acetylmuramate:NADP+ oxidoreductase, EC 1.1.1.158, 1.3.1.98
   UDP-MurNAc + NAD <=> NADH + H+ + UDP-N-acetylglucosamine enolpyruvate  (cytosol)
   Genes: cpa:CP_0867

Genes: deh:cbdbA499, cpn:CPn0856, hhd:HBHAL_2473, cpn:CPn0967, cpa:CP_0867, cpn:CPn0571